# Degradation of aromatic compounds - Auritidibacter ignavus
KEGG pathway aig01220
Organism: Auritidibacter ignavus (Prokaryotes > Bacteria > Actinomycetota > Auritidibacter)
Derived from the reference map by orthology, which does not show that the pathway is active here.
Only part of this genome's gene assignments is listed here.
Class: Pathway map

Microorganisms are known to be capable of degrading diverse chemical substances including man-made chemicals in the environment that are mostly aromatic compounds. This diagram illustrates combination patterns of reaction modules for biodegradation of aromatic compounds, consisting of three main types of ring dihydroxylation modules, followed by meta- or ortho-cleavage modules, together with an optional preprocessing module for converting methyl group to carboxyl group on the aromatic ring.

## Homoprotocatechuate degradation, homoprotocatechuate => 2-oxohept-3-enedioate (module M00533, partly present)
1) 3,4-Dihydroxyphenylacetate => 2-Hydroxy-5-carboxymethylmuconate semialdehyde. Reaction R03303.
2) 2-Hydroxy-5-carboxymethylmuconate semialdehyde => 5-Carboxymethyl-2-hydroxymuconate. 2-Hydroxy-5-carboxymethylmuconate semialdehyde + NAD+ + H2O <=> 5-Carboxymethyl-2-hydroxymuconate + NADH + H+ (R04418, EC 1.2.1.60). Catalysed by 5-carboxymethyl-2-hydroxymuconic-semialdehyde dehydrogenase: hpaE (QDX25_10310).
3) 5-Carboxymethyl-2-hydroxymuconate => 5-Carboxy-2-oxohept-3-enedioate. Reaction R04379.
4) 5-Carboxy-2-oxohept-3-enedioate => 2-Hydroxyhepta-2,4-dienedioate. 5-Carboxy-2-oxohept-3-enedioate <=> 2-Hydroxyhepta-2,4-dienedioate + CO2 (R04380, EC 4.1.1.68). Catalysed by 5-oxopent-3-ene-1,2,5-tricarboxylate decarboxylase / 2-hydroxyhepta-2,4-diene-1,7-dioate isomerase: QDX25_10300.
5) 2-Hydroxyhepta-2,4-dienedioate => 2-Oxohept-3-enedioate. 2-Oxohept-3-enedioate <=> 2-Hydroxyhepta-2,4-dienedioate (R04134, EC 5.3.3.-). Catalysed by 5-oxopent-3-ene-1,2,5-tricarboxylate decarboxylase / 2-hydroxyhepta-2,4-diene-1,7-dioate isomerase: QDX25_10300.

## Further reactions
- 2-Oxo-2,3-dihydrofuran-5-acetate => 3-Oxoadipate. 2-Oxo-2,3-dihydrofuran-5-acetate + H2O <=> 3-Oxoadipate (R02991, EC 3.1.1.24). Catalysed by 3-oxoadipate enol-lactonase: QDX25_10495, QDX25_10920.
- 1-Hydroxymethylnaphthalene => 1-Naphthaldehyde. 1-Hydroxymethylnaphthalene + NAD+ <=> 1-Naphthaldehyde + NADH + H+ (R06917, EC 1.1.1.1). Catalysed by alcohol dehydrogenase, propanol-preferring: adhP (QDX25_09785).
- (2-Naphthyl)methanol => 2-Naphthaldehyde. (2-Naphthyl)methanol + NAD+ <=> 2-Naphthaldehyde + NADH + H+ (R06927, EC 1.1.1.1). Catalysed by alcohol dehydrogenase, propanol-preferring: adhP.
